AGORA2 Bacillus cereus ATCC 4342: Reactions with no subsystem
Organism: Bacillus cereus ATCC 4342
30 reactions and 75 genes.

1. ATP synthase (four protons for one ATP), EC 3.6.3.14
   ADP [cytosol] + 4 proton [extracellular space] + hydrogenphosphate [cytosol] → ATP [cytosol] + Water [cytosol] + 3 proton [cytosol]
   Genes: BF35_RS14635 and BF35_RS14630 and unknown genes and BF35_RS14625 and (BF35_RS14605 or BF35_RS24370 or BF35_RS17165 or BF35_RS08815) and (BF35_RS14645 or WP_000847211.1) and BF35_RS14640

2. cytochrome oxidase bd (ubiquinol-8: 2 protons), EC 1.10.3.14
   2 proton [cytosol] + 0.5 O2 [cytosol] + Ubiquinol-8 [cytosol] → Water [cytosol] + 2 proton [extracellular space] + Ubiquinone-8 [cytosol]
   Genes: 526977.3.1474_17.peg or 526977.3.1475_19.peg or 526977.3.4629_19.peg or 526977.3.4630_17.peg or 526977.3.4972_17.peg or 526977.3.4973_19.peg

3. menaquinol oxidase (7:2 protons), EC 1.10.3.12
   4 proton [cytosol] + Menaquinol 7 [cytosol] + 0.5 O2 [cytosol] → Water [cytosol] + 4 proton [extracellular space] + Menaquinone 7 [cytosol]
   Genes: BF35_RS10155 and BF35_RS10145 and BF35_RS10150 and BF35_RS10160

4. Cytochrome-c reductase (menaquinol 7: 3 protons), EC 1.10.2.2
   2 Ferricytochrome c [cytosol] + proton [cytosol] + Menaquinol 7 [cytosol] ⇌ 2 Ferrocytochrome C [cytosol] + 3 proton [extracellular space] + Menaquinone 7 [cytosol]
   Genes: BF35_RS06050 and BF35_RS06045 and BF35_RS06040

5. cytochrome-c oxidase (2 protons), EC 1.9.3.1
   2 Ferrocytochrome C + 2 proton + 0.5 O2 → 2 Ferricytochrome c + Water  (cytosol)
   Genes: BF35_RS21500 or BF35_RS21515 or BF35_RS21505 or BF35_RS21510

6. cytochrome-c oxidase (H+/e- = 2), EC 1.9.3.1
   2 Ferrocytochrome C [cytosol] + 6 proton [cytosol] + 0.5 O2 [cytosol] → 2 Ferricytochrome c [cytosol] + Water [cytosol] + 4 proton [extracellular space]
   Genes: BF35_RS21500 and BF35_RS21515 and BF35_RS21505 and BF35_RS21510

7. FMNH2-dependent monooxygenase, EC 1.14.14.5
   Reduced FMN + Isethionic acid + O2 → FMN + glycolaldehyde + Water + proton + Sulfite  (cytosol)
   Genes: BF35_RS26600 or WP_033692778.1

8. FMNH2-dependent monooxygenase (methanesulfonate), EC 1.14.14.34, 1.14.14.5, 1.14.14.
   Reduced FMN + methanesulfonate + O2 → formaldehyde + FMN + Water + proton + Sulfite  (cytosol)
   Genes: BF35_RS26600 or WP_033692778.1

9. FMNH2-dependent monooxygenase (ethanesulfonate)
   ethanesulfonate + Reduced FMN + O2 → Acetaldehyde + FMN + Water + proton + Sulfite  (cytosol)
   Genes: BF35_RS26600 or WP_033692778.1

10. FMNH2-dependent monooxygenase (butanesulfonate), EC 1.14.14.5
   butanesulfonate + Reduced FMN + O2 → Butanal + FMN + Water + proton + Sulfite  (cytosol)
   Genes: WP_033692778.1 or BF35_RS26600

11. FMN-dependent monooxygenase (hexanesulfonate)
   Reduced FMN + hexanesulfonate + O2 → FMN + Water + proton + hexanal + Sulfite  (cytosol)
   Genes: BF35_RS26600 or WP_033692778.1

12. FMNH2-dependent monooxygenase (sulfoacetate)
   Reduced FMN + O2 + sulfoacetate → FMN + glyoxylate + Water + proton + Sulfite  (cytosol)
   Genes: WP_033692778.1 or BF35_RS26600

13. Fe2 NAD oxidoreductase
   2 Fe2+ + proton + Nicotinamide adenine dinucleotide ⇌ 2 Fe3+ + Nicotinamide adenine dinucleotide - reduced  (cytosol)
   Genes: BF35_RS15710 or BF35_RS03875

14. bio1
   0.0079397 10-Formyltetrahydrofolate + 0.0079397 2-Demethylmenaquinone 8 + 0.0079397 5-Methyltetrahydrofolate + 0.0079397 acyl carrier protein + 0.0018061 Peptidoglycan polymer (n subunits) + 0.0079397 Adenosylcobalamin + 0.0018061 Anteisoheptadecanoyllipoteichoic acid (n=24), linked, unsubstituted + 0.0018061 Anteisoheptadecanoyllipoteichoic acid (n=24), linked, N-acetyl-D-glucosamine + 0.0018061 Anteisoheptadecanoyllipoteichoic acid (n=24), linked, D-alanine substituted + 0.0018061 Anteisoheptadecanoyllipoteichoic acid (n=24), linked, glucose substituted + 0.26756 L-alanine + 0.0079397 S-Adenosyl-L-methionine + 0.1934 L-arginine + 0.14833 L-asparagine + 0.14833 L-aspartate + 41.2914 ATP + 0.0079397 calcium(2+) + 0.0079397 Chloride + 0.0085871 cardiolipin (tetraoctadecanoyl, n-C18:0) + 0.0085871 cardiolipin (14-methyl-hexadecanoyl, anteiso-C17) + 0.0085871 cardiolipin (15-methyl-hexadecanoyl, iso-C17) + 0.0079397 Coenzyme A + 0.0079397 Co2+ + 0.026124 CTP + 0.0079397 Cu2+ + 0.056954 L-cysteine + 0.017363 dATP + 0.0095146 dCTP + 0.0095146 dGTP + DNA replication + 0.017363 dTTP + 0.0079397 Flavin adenine dinucleotide oxidized + 0.0079397 Fe2+ + 0.0079397 Fe3+ + 0.261 L-glutamine + 0.261 L-glutamate + 0.40933 Glycine + 0.0018061 glycerol teichoic acid (n=45), linked, unsubstituted + 0.0018061 glycerol teichoic acid (n=45), linked, D-ala substituted + 0.0018061 glycerol teichoic acid (n=45), linked, glucose substituted + 0.0079397 Reduced glutathione + 0.042403 GTP + 41.257 proton + 0.081948 L-histidine + 0.0018061 Isoheptadecanoyllipoteichoic acid (n=24), linked, unsubstituted + 0.0018061 Isoheptadecanoyllipoteichoic acid (n=24), linked, N-acetyl-D-glucosamine + 0.0018061 Isoheptadecanoyllipoteichoic acid (n=24), linked, D-alanine substituted + 0.0018061 Isoheptadecanoyllipoteichoic acid (n=24), linked, glucose substituted + 0.27043 L-isoleucine + 0.0079397 potassium + 0.34746 L-leucine + 0.3237 L-lysine + 0.1135 L-methionine + 0.0079397 magnesium + 0.0079397 Mn2+ + 0.0079397 Menaquinone 8 + 0.0079397 Nicotinamide adenine dinucleotide + 0.0079397 Nicotinamide adenine dinucleotide phosphate + 0.0085871 phosphatidylethanolamine (dioctadecanoyl, n-C18:0) + 0.0085871 Phosphatidylethanolamine (14-methyl-hexadecanoyl, anteiso-C17) + 0.0085871 Phosphatidylethanolamine (15-methyl-hexadecanoyl, iso-C17) + 0.0085871 Phosphatidylglycerol (dioctadecanoyl, n-C18:0) + 0.0085871 Phosphatidylglycerol (14-methyl-hexadecanoyl, anteiso-C17) + 0.0085871 Phosphatidylglycerol (15-methyl-hexadecanoyl, iso-C17) + 0.17619 L-phenylalanine + 0.0079397 Protoheme + 0.16103 L-proline + Protein biosynthesis + 0.0079397 Putrescine + 0.0079397 Pyridoxal 5-phosphate + 0.0079397 Ubiquinone-8 + 0.0079397 Riboflavin + RNA transcription + 0.21675 L-serine + 0.0079397 Siroheme + 0.0079397 sulfate + 0.0079397 Spermidine + 0.0018061 Stearoyllipoteichoic acid (n=24), linked, unsubstituted + 0.0018061 Stearoyllipoteichoic acid (n=24), linked, N-acetyl-D-glucosamine + 0.0018061 Stearoyllipoteichoic acid (n=24), linked, D-alanine substituted + 0.0018061 Stearoyllipoteichoic acid (n=24), linked, glucose substituted + 0.0018061 minor teichoic acid (acetylgalactosamine glucose phosphate, n=30) + 0.001806 teichuronic acid (GlcA + GalNac, 45 repeating unit) + 0.0079397 5,6,7,8-Tetrahydrofolate + 0.0079397 Thiamine diphosphate + 0.18684 L-threonine + 0.054496 L-tryptophan + 0.11104 L-tyrosine + 0.0018061 Undecaprenyl diphosphate + 0.001806 UDP-D-glucuronate + 0.028225 UTP + 0.30772 L-valine + 0.0079397 Zinc → 0.0072242 Peptidoglycan polymer (n-1 subunits) + 41.257 ADP + 0.0079397 apoprotein + Produced biomass + 0.0079397 Cobinamide + 0.0079397 5,6-Dimethylbenzimidazole + 45.354 Water + 41.2491 hydrogenphosphate + 0.1849 Diphosphate  (cytosol)

15. flavin reductase (NAD), EC 1.5.1.36, 1.5.1.41
   proton + Nicotinamide adenine dinucleotide - reduced + Riboflavin → Nicotinamide adenine dinucleotide + Reduced riboflavin  (cytosol)
   Genes: BF35_RS20180

16. frdo, EC 1.18.1.2
   Reduced ferredoxin + Nicotinamide adenine dinucleotide phosphate → Oxidized ferredoxin + proton + Nicotinamide adenine dinucleotide phosphate - reduced  (cytosol)
   Genes: WP_000138493.1

17. hydrogenase (ubiquinone-8: 2 protons), EC 1.12.99.6
   Hydrogen [cytosol] + 2 proton [cytosol] + Ubiquinone-8 [cytosol] → 2 proton [extracellular space] + Ubiquinol-8 [cytosol]
   Genes: unknown genes and BF35_RS26040 and unknown genes and (BF35_RS04240 or BF35_RS15030 or WP_000448877.1 or BF35_RS17010 or WP_001286192.1) and unknown genes

18. NADH dehydrogenase (ubiquinone-8 ), EC 1.6.5.3
   proton + Nicotinamide adenine dinucleotide - reduced + Ubiquinone-8 → Nicotinamide adenine dinucleotide + Ubiquinol-8  (cytosol)
   Genes: (WP_000950441.1 or BF35_RS16260 or WP_000682073.1 or BF35_RS07425 or WP_000856614.1 or WP_001110205.1 or WP_000215906.1 or BF35_RS15610 or BF35_RS16315 or WP_000043202.1) or BF35_RS25345

19. NADH dehydrogenase (ubiquinone-8 & 3.5 protons), EC 1.6.5.3
   4.5 proton [cytosol] + Nicotinamide adenine dinucleotide - reduced [cytosol] + Ubiquinone-8 [cytosol] → 3.5 proton [extracellular space] + Nicotinamide adenine dinucleotide [cytosol] + Ubiquinol-8 [cytosol]
   Genes: WP_001175560.1 or (BF35_RS14665 and BF35_RS14700 and BF35_RS14715 and BF35_RS14695 and BF35_RS14710 and BF35_RS14680 and BF35_RS14675 and unknown gene and BF35_RS14685 and BF35_RS14705 and unknown gene and BF35_RS14670 and unknown gene and BF35_RS14690)

20. NADH dehydrogenase (demethylmenaquinone-8 & 2.8 protons), EC 1.6.5.3
   2-Demethylmenaquinone 8 [cytosol] + 3.8 proton [cytosol] + Nicotinamide adenine dinucleotide - reduced [cytosol] → 2-Demethylmenaquinol 8 [cytosol] + 2.8 proton [extracellular space] + Nicotinamide adenine dinucleotide [cytosol]
   Genes: WP_001175560.1

21. NADH dehydrogenase (demethylmenaquinone-8 & 0 protons), EC 1.6.5.3
   2-Demethylmenaquinone 8 + proton + Nicotinamide adenine dinucleotide - reduced → 2-Demethylmenaquinol 8 + Nicotinamide adenine dinucleotide  (cytosol)
   Genes: (WP_000043202.1 or BF35_RS16315 or BF35_RS15610 or WP_000215906.1 or WP_001110205.1 or WP_000856614.1 or WP_000682073.1 or BF35_RS07425 or BF35_RS16260 or WP_000950441.1) or BF35_RS25345

22. Nitrate reductase (Ubiquinol-8), EC 1.7.99.4
   2 proton [cytosol] + Nitrate [cytosol] + Ubiquinol-8 [cytosol] → Water [cytosol] + 2 proton [extracellular space] + Nitrite [cytosol] + Ubiquinone-8 [cytosol]
   Genes: 526977.3.1659_1.peg or 526977.3.1660_2.peg or 526977.3.1661_4.peg or 526977.3.1662_3.peg

23. nitrite Reductase (NADH), EC 1.7.1.15
   5 proton + 3 Nicotinamide adenine dinucleotide - reduced + Nitrite → 2 Water + 3 Nicotinamide adenine dinucleotide + Ammonium  (cytosol)
   Genes: 526977.3.1677_52.peg or 526977.3.1678_49.peg

24. Nitrite reductase (NADP), EC 1.7.1.4
   5 proton + 3 Nicotinamide adenine dinucleotide phosphate - reduced + Nitrite → 2 Water + 3 Nicotinamide adenine dinucleotide phosphate + Ammonium  (cytosol)
   Genes: 526977.3.1677_52.peg or 526977.3.1678_49.peg

25. sn-glycerol 3-phosphate:quinone oxidoreductase
   Glycerol 3-phosphate + Chinone ⇌ Dihydroxyacetone phosphate + Hydroquinone  (cytosol)
   Genes: WP_000161782.1 or WP_001033963.1 or WP_000672841.1

26. Cytochrome oxidase, proton pump (Menaquinol), EC 1.10.3.12
   4 proton [cytosol] + Menaquinol 8 [cytosol] + 0.5 O2 [cytosol] → Water [cytosol] + 4 proton [extracellular space] + Menaquinone 8 [cytosol]
   Genes: 526977.3.3645_5.peg or 526977.3.3646_6.peg or 526977.3.3647_7.peg or 526977.3.3648_8.peg

27. NADH dehydrogenase (menaquinone-8 & 0 protons), EC 1.6.5.3
   proton + Menaquinone 8 + Nicotinamide adenine dinucleotide - reduced → Menaquinol 8 + Nicotinamide adenine dinucleotide  (cytosol)
   Genes: (BF35_RS16315 or BF35_RS15610 or WP_001110205.1 or WP_000215906.1 or WP_000043202.1 or WP_000682073.1 or BF35_RS07425 or BF35_RS16260 or WP_000950441.1 or WP_000856614.1) or BF35_RS25345

28. cytochrome oxidase bd (menaquinol-8: 2 protons), EC 1.10.3.12
   2 proton [cytosol] + Menaquinol 8 [cytosol] + 0.5 O2 [cytosol] → Water [cytosol] + 2 proton [extracellular space] + Menaquinone 8 [cytosol]
   Genes: 526977.3.1474_17.peg or 526977.3.1475_19.peg or 526977.3.4629_19.peg or 526977.3.4630_17.peg or 526977.3.4972_17.peg or 526977.3.4973_19.peg

29. NADH dehydrogenase (menaquinone-8 & 2 protons), EC 1.6.5.3
   3 proton [cytosol] + Menaquinone 8 [cytosol] + Nicotinamide adenine dinucleotide - reduced [cytosol] → 2 proton [extracellular space] + Menaquinol 8 [cytosol] + Nicotinamide adenine dinucleotide [cytosol]
   Genes: WP_001175560.1

30. Nitrate reductase (Menaquinol-8), EC 1.7.99.4
   2 proton [cytosol] + Menaquinol 8 [cytosol] + Nitrate [cytosol] → Water [cytosol] + 2 proton [extracellular space] + Menaquinone 8 [cytosol] + Nitrite [cytosol]
   Genes: 526977.3.1659_1.peg or 526977.3.1660_2.peg or 526977.3.1661_4.peg or 526977.3.1662_3.peg

Genes: BF35_RS14635, BF35_RS14630, BF35_RS14625, BF35_RS14605, BF35_RS24370, BF35_RS17165, BF35_RS08815, BF35_RS14645, WP_000847211.1, BF35_RS14640, BF35_RS21500, BF35_RS21515, BF35_RS21505, BF35_RS21510, BF35_RS06050, BF35_RS06045, BF35_RS06040, 526977.3.3645_5.peg, 526977.3.3646_6.peg, 526977.3.3647_7.peg, 526977.3.3648_8.peg, 526977.3.1474_17.peg, 526977.3.1475_19.peg, 526977.3.4629_19.peg, 526977.3.4630_17.peg, 526977.3.4972_17.peg, 526977.3.4973_19.peg, BF35_RS10155, BF35_RS10145, BF35_RS10150, BF35_RS10160, BF35_RS26600, WP_033692778.1, BF35_RS15710, BF35_RS03875, BF35_RS20180, WP_000138493.1, BF35_RS26040, BF35_RS04240, BF35_RS15030, WP_000448877.1, BF35_RS17010, WP_001286192.1, BF35_RS16315, BF35_RS15610, WP_001110205.1, WP_000215906.1, WP_000043202.1, WP_000682073.1, BF35_RS07425, BF35_RS16260, WP_000950441.1, WP_000856614.1, BF35_RS25345, WP_001175560.1, BF35_RS14665, BF35_RS14700, BF35_RS14715, BF35_RS14695, BF35_RS14710, BF35_RS14680, BF35_RS14675, BF35_RS14685, BF35_RS14705, BF35_RS14670, BF35_RS14690, 526977.3.1659_1.peg, 526977.3.1660_2.peg, 526977.3.1661_4.peg, 526977.3.1662_3.peg, 526977.3.1677_52.peg, 526977.3.1678_49.peg, WP_000161782.1, WP_001033963.1, WP_000672841.1